Achromobacter xylosoxidans EHC_G1409 (cristalzucsd/Achromobacter_xylosoxidans): Histidine metabolism
Organism: Achromobacter xylosoxidans
14 reactions and 18 genes.
The model file names no subsystems; reactions are grouped by the subsystem or pathway that their identifiers have in BiGG, VMH, KEGG or MetaCyc, so a group may be only a fragment of its pathway.

- Alpha-D-Ribose 5-phosphate + ATP ⇌ H+ + 5-Phospho-alpha-D-ribose 1-diphosphate + AMP in the cytoplasm. Phosphoribosylpyrophosphate synthetase (EC 2.7.6.1), encoded by fig|222.369.peg.914. MetaNetX MNXR103215.
- ATP + 5-Phospho-alpha-D-ribose 1-diphosphate → 1-(5-Phosphoribosyl)-ATP + Diphosphate in the cytoplasm. ATP phosphoribosyltransferase (EC 2.4.2.17), encoded by fig|222.369.peg.212 and fig|222.369.peg.5332. Rhea 18476, 18475; KEGG R01071; MetaNetX MNXR96132.
- 1-(5-Phosphoribosyl)-ATP + H2O → 1-(5-Phosphoribosyl)-AMP + H+ + Diphosphate in the cytoplasm. Phosphoribosyl-ATP pyrophosphatase (EC 3.6.1.31), encoded by fig|222.369.peg.220. Rhea 22829, 22828; KEGG R04035; MetaNetX MNXR103155.
- 1-(5-Phosphoribosyl)-AMP + H2O → 1-(5-Phosphoribosyl)-5-[(5-phosphoribosylamino)methylideneamino]imidazole-4-carboxamide in the cytoplasm. Phosphoribosyl-AMP cyclohydrolase (EC 3.5.4.19), encoded by fig|222.369.peg.219. Rhea 20049, 20050; KEGG R04037; MetaNetX MNXR103154.
- 1-(5-Phosphoribosyl)-5-[(5-phosphoribosylamino)methylideneamino]imidazole-4-carboxamide ⇌ 5-[(5-phospho-1-deoxyribulos-1-ylamino)methylideneamino]-1-(5-phosphoribosyl)imidazole-4-carboxamide in the cytoplasm. 1-(5-phosphoribosyl)-5-[(5-phosphoribosylamino)methylideneamino)imidazole-4-carboxamide isomerase (EC 5.3.1.16), encoded by fig|222.369.peg.217. Rhea 15471, 15472; KEGG R04640; MetaNetX MNXR103169.
- L-Glutamine + 5-[(5-phospho-1-deoxyribulos-1-ylamino)methylideneamino]-1-(5-phosphoribosyl)imidazole-4-carboxamide → H+ + 5-Amino-1-(5-Phospho-D-ribosyl)imidazole-4-carboxamide + D-erythro-1-(Imidazol-4-yl)glycerol 3-phosphate + L-Glutamate in the cytoplasm. Imidazole-glycerol-3-phosphate synthase (EC 4.1.3.-, 2.4.2.-), encoded by fig|222.369.peg.216 and fig|222.369.peg.218. Rhea 24796, 24794; KEGG R04558; MetaNetX MNXR100811.
- D-erythro-1-(Imidazol-4-yl)glycerol 3-phosphate → 3-(Imidazol-4-yl)-2-oxopropyl phosphate + H2O in the cytoplasm. Imidazoleglycerol-phosphate dehydratase (EC 4.2.1.19), encoded by fig|222.369.peg.215. Rhea 11041, 11043; KEGG R03457; MetaNetX MNXR100813.
- L-Glutamate + 3-(Imidazol-4-yl)-2-oxopropyl phosphate → 2-Oxoglutarate + L-Histidinol phosphate in the cytoplasm. Histidinol-phosphate transaminase (EC 2.6.1.9), encoded by fig|222.369.peg.214 or fig|222.369.peg.5327. Rhea 23747, 23745; KEGG R03243; MetaNetX MNXR95852.
- L-Histidinol phosphate + H2O → Phosphate + L-Histidinol in the cytoplasm. Histidinol-phosphatase (EC 3.1.3.15), encoded by fig|222.369.peg.4211 or fig|222.369.peg.452. Rhea 14466, 14467; KEGG R03013; MetaNetX MNXR100642.
- 2 NAD+ + H2O + L-Histidinol → 3 H+ + L-Histidine + 2 NADH in the cytoplasm. Histidinol dehydrogenase (EC 1.1.1.23), encoded by fig|222.369.peg.213. Rhea 20641, 20642; KEGG R01158; MetaNetX MNXR100587.
- L-Histidine → Ammonium + Urocanate in the cytoplasm. Histidase r (EC 4.3.1.3), encoded by fig|222.369.peg.115.
- H2O + Urocanate → 4-Imidazolone-5-propanoate in the cytoplasm. Urocanase (EC 4.2.1.49), encoded by fig|222.369.peg.117.
- H2O + 4-Imidazolone-5-propanoate → N-Formimino-L-glutamate in the cytoplasm. 4 Imidazolone 5 propanoate propionase, encoded by fig|222.369.peg.113.
- H2O + N-Formimino-L-glutamate → L-Glutamate + Formamide in the cytoplasm. N Formimino L glutamate formiminohydrolase, encoded by fig|222.369.peg.3053.